One subsystem of Path2Models BMID000000140279, a genome-scale metabolic model of Mycobacterium bovis BCG str. Mexico: 44 reactions and 82 genes.
The model assigns no subsystems; reactions are grouped by the KEGG pathway of their KEGG reaction, so a group may be only a fragment of its pathway. Arrows are two-way because the pipeline did not curate directions.

1. Acetyl-CoA:acetyl-CoA C-acetyltransferase, EC 2.3.1.16, 2.3.1.9
   CoA + acetoacetyl-CoA(4-) <=> 2 acetyl-CoA(4-)  (intracellular)
   Genes: BCGMEX_0250 or BCGMEX_0882 or BCGMEX_0937c or BCGMEX_1104c or BCGMEX_1169 or BCGMEX_1357 or BCGMEX_1884 or BCGMEX_3585 or BCGMEX_3608 or BCGMEX_3618c
   KEGG R00238

2. acetyl-CoA:enzyme N6-(dihydrolipoyl)lysine S-acetyltransferase, EC 2.3.1.12
   dihydrolipoylprotein + acetyl-CoA(4-) <=> CoA + [Dihydrolipoyllysine-residue acetyltransferase] S-acetyldihydrolipoyllysine  (intracellular)
   Genes: BCGMEX_2507c or BCGMEX_0473 or BCGMEX_0819c or BCGMEX_0866 or BCGMEX_2246 or BCGMEX_2508c or BCGMEX_2509c or BCGMEX_3365c
   KEGG R02569

3. R03270, EC 1.2.4.1
   H(+) + [Dihydrolipoyllysine-residue acetyltransferase] S-acetyldihydrolipoyllysine + Thiamine diphosphate <=> 2-Hydroxyethyl-ThPP + Enzyme N6-(lipoyl)lysine  (intracellular)
   Genes: BCGMEX_0866 or BCGMEX_2246 or BCGMEX_2508c or BCGMEX_2509c or BCGMEX_0473 or BCGMEX_0819c or BCGMEX_2507c or BCGMEX_3365c
   KEGG R03270

4. pyruvate:thiamin diphosphate acetaldehydetransferase (decarboxylating), EC 1.2.4.1, 2.2.1.6, 4.1.1.1
   H(+) + H(+) + pyruvate + Thiamine diphosphate <=> CO(2) + 2-Hydroxyethyl-ThPP  (intracellular)
   Genes: BCGMEX_0866 or BCGMEX_2246 or BCGMEX_2508c or BCGMEX_2509c or BCGMEX_1836 or BCGMEX_3020c or BCGMEX_3021c or BCGMEX_3533c or BCGMEX_3571c or BCGMEX_0473 or BCGMEX_0819c or BCGMEX_2507c or BCGMEX_3365c or MetaCyc_GJXR_889_MONOMER or MetaCyc_GJXR_2273_MONOMER or MetaCyc_GJXR_2540_MONOMER or MetaCyc_GJXR_2541_MONOMER
   KEGG R00014

5. GTP:oxaloacetate carboxy-lyase (adding GTP;phosphoenolpyruvate-forming), EC 4.1.1.32
   H(+) + oxaloacetate + GTP <=> CO(2) + GDP(2-) + phosphoenolpyruvate  (intracellular)
   Genes: BCGMEX_0217 or MetaCyc_GJXR_220_MONOMER
   KEGG R00431

6. ITP:oxaloacetate carboxy-lyase (adding ITP; phosphoenolpyruvate-forming), EC 4.1.1.32, 4.1.1.49
   H(+) + CO(2) + phosphoenolpyruvate + IDP <=> ITP(3-) + oxaloacetate  (intracellular)
   Genes: BCGMEX_0217
   KEGG R00726

7. (S)-malate:NAD+ oxidoreductase, EC 1.1.1.299, 1.1.1.37, 1.1.1.38
   H(+) + NADH(2-) + oxaloacetate <=> NAD(+) + (S)-malate  (intracellular)
   Genes: BCGMEX_1272
   KEGG R00342

8. (S)-malate hydro-lyase (fumarate-forming), EC 4.2.1.2
   H2O + fumarate(2-) <=> (S)-malate  (intracellular)
   Genes: BCGMEX_1130c or MetaCyc_GJXR_1147_MONOMER
   KEGG R01082

9. (S)-malate:NAD+ oxidoreductase (decarboxylating), EC 1.1.1.38, 1.1.1.39, 1.1.1.40, 4.1.1.3
   NAD(+) + (S)-malate <=> NADH(2-) + CO(2) + pyruvate  (intracellular)
   Genes: BCGMEX_2343 or MetaCyc_GJXR_1289_MONOMER
   KEGG R00214

10. pyruvate:ferredoxin 2-oxidoreductase (CoA-acetylating), EC 1.2.7.-, 1.2.7.1
   H(+) + CO(2) + reduced ferredoxin + acetyl-CoA(4-) <=> CoA + oxidized ferredoxin + pyruvate  (intracellular)
   Genes: BCGMEX_0473 or BCGMEX_0819c or BCGMEX_0866 or BCGMEX_2246 or BCGMEX_2507c or BCGMEX_2508c or BCGMEX_2509c or BCGMEX_3365c
   KEGG R01196

11. ATP:pyruvate 2-O-phosphotransferase, EC 2.7.1.40
   pyruvate + ATP <=> H(+) + ADP + phosphoenolpyruvate  (intracellular)
   Genes: BCGMEX_1627 or BCGMEX_2455c or MetaCyc_GJXR_1649_MONOMER
   KEGG R00200

12. ATP:pyruvate,phosphate phosphotransferase, EC 2.7.9.1
   pyruvate + ATP + phosphate <=> H(+) + diphosphate(3-) + AMP + phosphoenolpyruvate  (intracellular)
   Genes: BCGMEX_1160c or MetaCyc_GJXR_1177_MONOMER
   KEGG R00206

13. NTP:pyruvate O2-phosphotransferase, EC 2.7.1.40
   pyruvate + ribonucleoside triphosphate <=> ribonucleoside diphosphate + phosphoenolpyruvate  (intracellular)
   Genes: BCGMEX_1627
   KEGG R02320

14. ATP:oxaloacetate carboxy-lyase (transphosphorylating;phosphoenolpyruvate-forming), EC 4.1.1.49
   CO(2) + ADP + phosphoenolpyruvate <=> ATP + oxaloacetate  (intracellular)
   Genes: BCGMEX_0217 or MetaCyc_GJXR_220_MONOMER
   KEGG R00341

15. Pyruvate:carbon-dioxide ligase (ADP-forming), EC 6.4.1.1
   pyruvate + ATP + bicarbonate <=> H(+) + oxaloacetate + ADP + phosphate  (intracellular)
   Genes: BCGMEX_2983c or MetaCyc_GJXR_3021_MONOMER
   KEGG R00344

16. (S)-Malate:(acceptor) oxidoreductase, EC 1.1.5.4, 1.1.99.16
   H(+) + FAD + (S)-malate <=> H(+) + FADH2 + oxaloacetate  (intracellular)
   Genes: BCGMEX_2866c
   KEGG R01257

17. (S)-Lactate:oxaloacetate oxidoreductase, EC 1.1.99.7
   pyruvate + (S)-malate <=> (S)-lactate + oxaloacetate  (intracellular)
   Genes: BCGMEX_0714 or BCGMEX_1889c
   KEGG R01447

18. (S)-Lactate:ferricytochrome-c 2-oxidoreductase, EC 1.1.2.3
   2 H(+) + pyruvate + 2 ferrocytochrome c <=> (S)-lactate + 2 ferricytochrome c  (intracellular)
   Genes: BCGMEX_0714 or BCGMEX_1889c
   KEGG R00196

19. (S)-Lactate:NAD+ oxidoreductase, EC 1.1.1.27
   H(+) + NADH(2-) + pyruvate <=> (S)-lactate + NAD(+)  (intracellular)
   Genes: BCGMEX_0714 or BCGMEX_1889c or MetaCyc_GJXR_722_MONOMER or MetaCyc_GJXR_1913_MONOMER
   KEGG R00703

20. (S)-lactaldehyde:NAD+ oxidoreductase, EC 1.2.1.-, 1.2.1.21, 1.2.1.22
   H2O + (S)-lactaldehyde + NAD(+) <=> 2 H(+) + NADH(2-) + (S)-lactate  (intracellular)
   KEGG R01446

21. enzyme N6-(dihydrolipoyl)lysine:NAD+ oxidoreductase, EC 1.8.1.4
   H(+) + NADH(2-) + Enzyme N6-(lipoyl)lysine <=> dihydrolipoylprotein + NAD(+)  (intracellular)
   Genes: BCGMEX_0473 or BCGMEX_0819c or BCGMEX_3365c or BCGMEX_2218 or BCGMEX_2464c or BCGMEX_2465c or BCGMEX_0866 or BCGMEX_2246 or BCGMEX_2507c or BCGMEX_2508c or BCGMEX_2509c
   KEGG R07618

22. acetaldehyde:NAD+ oxidoreductase (CoA-acetylating), EC 1.2.1.10
   H(+) + NADH(2-) + acetyl-CoA(4-) <=> CoA + acetaldehyde + NAD(+)  (intracellular)
   Genes: BCGMEX_3597c or MetaCyc_GJXR_156_MONOMER or MetaCyc_GJXR_231_MONOMER or MetaCyc_GJXR_232_MONOMER or MetaCyc_GJXR_473_MONOMER or MetaCyc_GJXR_800_MONOMER or MetaCyc_GJXR_2912_MONOMER or MetaCyc_GJXR_3640_MONOMER
   KEGG R00228

23. Acetaldehyde:NAD+ oxidoreductase, EC 1.17.1.4, 1.2.1.18, 1.2.1.19, 1.2.1.21, 1.2.1.22, 1.2.1.24, 1.2.1.28, 1.2.1.3, 1.2.1.31, 1.2.1.32, 1.2.1.36, 1.2.1.39, 1.2.1.41, 1.2.1.46, 1.2.1.47, 1.2.1.48, 1.2.1.5, 1.2.1.69, 1.2.1.8, 1.5.1.12
   H2O + acetaldehyde + NAD(+) <=> 2 H(+) + NADH(2-) + acetate  (intracellular)
   Genes: MetaCyc_GJXR_156_MONOMER or MetaCyc_GJXR_231_MONOMER or MetaCyc_GJXR_232_MONOMER or MetaCyc_GJXR_473_MONOMER or MetaCyc_GJXR_800_MONOMER or MetaCyc_GJXR_2912_MONOMER or MetaCyc_GJXR_3640_MONOMER
   KEGG R00710

24. ATP:acetate phosphotransferase, EC 2.7.2.1, 2.7.2.15
   acetyl phosphate(2-) + ADP <=> acetate + ATP  (intracellular)
   Genes: BCGMEX_0419 or MetaCyc_GJXR_423_MONOMER
   KEGG R00315

25. ATP:acetate adenylyltransferase, EC 6.2.1.1
   H(+) + acetate + ATP <=> diphosphate(3-) + acetyl AMP  (intracellular)
   Genes: BCGMEX_3725
   KEGG R00316

26. acetyl adenylate:CoA acetyltransferase, EC 6.2.1.1
   H(+) + AMP + acetyl-CoA(4-) <=> CoA + acetyl AMP  (intracellular)
   Genes: BCGMEX_3725
   KEGG R00236

27. diphosphate:acetate phosphotransferase, EC 2.7.2.12
   acetyl phosphate(2-) + phosphate <=> diphosphate(3-) + acetate  (intracellular)
   Genes: BCGMEX_0419
   KEGG R00320

28. Acetyl phosphate phosphohydrolase, EC 3.6.1.7
   H2O + acetyl phosphate(2-) <=> H(+) + acetate + phosphate  (intracellular)
   Genes: BCGMEX_2939c
   KEGG R00317

29. Acetate:CoA ligase (ADP-forming), EC 6.2.1.13
   CoA + acetate + ATP <=> acetyl-CoA(4-) + ADP + phosphate  (intracellular)
   Genes: BCGMEX_3725 or MetaCyc_GJXR_3769_MONOMER
   KEGG R00229

30. acetyl-CoA:3-methyl-2-oxobutanoate C-acetyltransferase (thioester-hydrolysing, carboxymethyl-forming), EC 2.3.3.13, 4.1.3.12
   H2O + acetyl-CoA(4-) + 3-methyl-2-oxobutanoate <=> H(+) + CoA + (2S)-2-isopropylmalate(2-)  (intracellular)
   Genes: BCGMEX_3771 or MetaCyc_GJXR_3816_MONOMER
   KEGG R01213

31. acetyl-CoA:phosphate acetyltransferase, EC 2.3.1.8
   CoA + acetyl phosphate(2-) <=> acetyl-CoA(4-) + phosphate  (intracellular)
   Genes: BCGMEX_0418 or MetaCyc_GJXR_422_MONOMER
   KEGG R00230

32. acetyl-CoA:glyoxylate C-acetyltransferase (thioester-hydrolysing, carboxymethyl-forming), EC 2.3.3.9, 4.1.3.2
   H2O + acetyl-CoA(4-) + glyoxylate <=> H(+) + CoA + (S)-malate  (intracellular)
   Genes: BCGMEX_1853c or MetaCyc_GJXR_1877_MONOMER
   KEGG R00472

33. (S)-malate:NADP+ oxidoreductase, EC 1.1.1.299, 1.1.1.82
   H(+) + oxaloacetate + NADPH <=> NADP(+) + (S)-malate  (intracellular)
   Genes: BCGMEX_1272 or MetaCyc_GJXR_1289_MONOMER
   KEGG R00343

34. (S)-Malate:NADP+ oxidoreductase(oxaloacetate-decarboxylating), EC 1.1.1.38, 1.1.1.39, 1.1.1.40, 4.1.1.3
   CO(2) + pyruvate + NADPH <=> NADP(+) + (S)-malate  (intracellular)
   Genes: MetaCyc_GJXR_1289_MONOMER
   KEGG R00216

35. Acetaldehyde:NADP+ oxidoreductase, EC 1.2.1.3, 1.2.1.4, 1.2.1.5
   H2O + NADP(+) + acetaldehyde <=> 2 H(+) + acetate + NADPH  (intracellular)
   Genes: MetaCyc_GJXR_3640_MONOMER
   KEGG R00711

36. Acetyl-CoA:carbon-dioxide ligase (ADP-forming), EC 6.4.1.2
   H(+) + malonyl-CoA(5-) + ADP + phosphate <=> acetyl-CoA(4-) + ATP + bicarbonate  (intracellular)
   Genes: BCGMEX_0927c or BCGMEX_2513c or BCGMEX_3312
   KEGG R00742

37. Acetyl-CoA:formate C-acetyltransferase, EC 1.97.1.4, 2.3.1.54
   CoA + pyruvate <=> acetyl-CoA(4-) + formate  (intracellular)
   Genes: BCGMEX_0473 or BCGMEX_0819c or BCGMEX_0866 or BCGMEX_2246 or BCGMEX_2507c or BCGMEX_2508c or BCGMEX_2509c or BCGMEX_3365c
   KEGG R00212

38. diphosphate:oxaloacetate carboxy-lyase (transphosphorylating;phosphoenolpyruvate-forming), EC 4.1.1.38
   CO(2) + phosphoenolpyruvate + phosphate <=> diphosphate(3-) + oxaloacetate  (intracellular)
   Genes: MetaCyc_GJXR_220_MONOMER
   KEGG R00346

39. phosphate:oxaloacetate carboxy-lyase (adding phosphate;phosphoenolpyruvate-forming), EC 4.1.1.31
   H(+) + oxaloacetate + phosphate <=> CO(2) + H2O + phosphoenolpyruvate  (intracellular)
   Genes: BCGMEX_0217
   KEGG R00345

40. oxaloacetate carboxy-lyase (pyruvate-forming), EC 1.1.1.38, 1.1.1.40, 4.1.1.-, 4.1.1.3
   H(+) + oxaloacetate <=> CO(2) + pyruvate  (intracellular)
   Genes: BCGMEX_2983c
   KEGG R00217, R00219

41. ATP:pyruvate,water phosphotransferase, EC 2.7.9.2
   H2O + pyruvate + ATP <=> 2 H(+) + AMP + phosphoenolpyruvate + phosphate  (intracellular)
   Genes: BCGMEX_1627
   KEGG R00199

42. (R)-Lactate:NAD+ oxidoreductase, EC 1.1.1.28
   H(+) + NADH(2-) + pyruvate <=> (R)-lactate + NAD(+)  (intracellular)
   KEGG R00704

43. (R)-S-Lactoylglutathione hydrolase, EC 3.1.2.6
   H(+) + (R)-lactate + glutathione <=> (R)-S-lactoylglutathionate(1-) + H2O  (intracellular)
   Genes: BCGMEX_0652c or MetaCyc_GJXR_657_MONOMER or MetaCyc_GJXR_2631_MONOMER
   KEGG R01736

44. Succinate:ubiquinone oxidoreductase, EC 1.3.5.1
   succinate(2-) + Ubiquinone <=> Ubiquinol + fumarate(2-)  (intracellular)
   Genes: BCGMEX_0254c or BCGMEX_0255c or BCGMEX_1576 or BCGMEX_1578 or BCGMEX_3380 or BCGMEX_3381 or BCGMEX_3382 or BCGMEX_3383
   KEGG R02164

Genes: BCGMEX_0866, BCGMEX_2246, BCGMEX_2508c, BCGMEX_2509c, BCGMEX_1836, BCGMEX_3020c, BCGMEX_3021c, BCGMEX_3533c, BCGMEX_3571c, BCGMEX_0473, BCGMEX_0819c, BCGMEX_2507c, BCGMEX_3365c, MetaCyc_GJXR_889_MONOMER, MetaCyc_GJXR_2273_MONOMER, MetaCyc_GJXR_2540_MONOMER, MetaCyc_GJXR_2541_MONOMER, BCGMEX_1627, BCGMEX_2455c, MetaCyc_GJXR_1649_MONOMER, BCGMEX_2218, BCGMEX_2464c, BCGMEX_2465c, BCGMEX_0217, MetaCyc_GJXR_220_MONOMER, BCGMEX_1130c, MetaCyc_GJXR_1147_MONOMER, BCGMEX_1272, BCGMEX_2983c, MetaCyc_GJXR_3021_MONOMER, BCGMEX_0250, BCGMEX_0882, BCGMEX_0937c, BCGMEX_1104c, BCGMEX_1169, BCGMEX_1357, BCGMEX_1884, BCGMEX_3585, BCGMEX_3608, BCGMEX_3618c, BCGMEX_3771, MetaCyc_GJXR_3816_MONOMER, BCGMEX_3597c, MetaCyc_GJXR_156_MONOMER, MetaCyc_GJXR_231_MONOMER, MetaCyc_GJXR_232_MONOMER, MetaCyc_GJXR_473_MONOMER, MetaCyc_GJXR_800_MONOMER, MetaCyc_GJXR_2912_MONOMER, MetaCyc_GJXR_3640_MONOMER, BCGMEX_0418, MetaCyc_GJXR_422_MONOMER, BCGMEX_0419, MetaCyc_GJXR_423_MONOMER, BCGMEX_1160c, MetaCyc_GJXR_1177_MONOMER, BCGMEX_0652c, MetaCyc_GJXR_657_MONOMER, MetaCyc_GJXR_2631_MONOMER, BCGMEX_2343, MetaCyc_GJXR_1289_MONOMER, BCGMEX_2866c, BCGMEX_1853c, MetaCyc_GJXR_1877_MONOMER, BCGMEX_0714, BCGMEX_1889c, BCGMEX_3725, BCGMEX_0927c, BCGMEX_2513c, BCGMEX_3312, BCGMEX_2939c, MetaCyc_GJXR_722_MONOMER, MetaCyc_GJXR_1913_MONOMER, MetaCyc_GJXR_3769_MONOMER, BCGMEX_0254c, BCGMEX_0255c, BCGMEX_1576, BCGMEX_1578, BCGMEX_3380, BCGMEX_3381, BCGMEX_3382, BCGMEX_3383

Subsystem: Pyruvate metabolism